Lysine degradation in an organism or community that the file does not name
Subsystem of S45_minglc_871_04-11-2021 (andreas-wagner-uzh/community-assembly-2022), a genome-scale metabolic model of an organism or community that the file does not name. It holds 4 reactions.
The model file names no subsystems; reactions are grouped by the subsystem or pathway that their identifiers have in BiGG, VMH, KEGG or MetaCyc, so a group may be only a fragment of its pathway.

- H2O + NADP + Allysine => NADPH + H+ + L-2-Aminoadipate in the cytosol. L-2-Aminoadipate-6-semialdehyde:NADP+ 6-oxidoreductase, no gene assigned.
- O2 + L-Lysine => H2O + CO2 + 5-Aminopentanamide in the cytosol. L-Lysine:oxygen 2-oxidoreductase (decarboxylating), no gene assigned.
- NADPH + 2-Oxoglutarate + L-Lysine + H+ => H2O + NADP + Saccharopine in the cytosol. N6-(L-1,3-Dicarboxypropyl)-L-lysine:NADP+ oxidoreductase, no gene assigned.
- L-Lysine + actp => Phosphate + N6-Acetyl-L-lysine in the cytosol. Acetyl-phosphate:L-lysine N6-acetyltransferase, no gene assigned.